One subsystem of Path2Models BMID000000140707, a genome-scale metabolic model of Pyrococcus yayanosii (strain CH1 / JCM 16557): 9 reactions and 3 genes.
The model assigns no subsystems; reactions are grouped by the KEGG pathway of their KEGG reaction, so a group may be only a fragment of its pathway. Arrows are two-way because the pipeline did not curate directions.

1. R07763, EC 1.1.1.100
   H(+) + 3-Oxostearoyl-[acp] + NADPH <=> 3-Hydroxyoctadecanoyl-[acp] + NADP(+)  (intracellular)
   Genes: PYCH_RS00530 or PYCH_RS06885

2. (3R)-3-Hydroxypalmitoyl-[acyl-carrier-protein]:NADP+ oxidoreductase, EC 1.1.1.100, 2.3.1.85, 2.3.1.86
   H(+) + 3-oxopalmitoyl-[acyl-carrier protein] + NADPH <=> (3R)-3-Hydroxypalmitoyl-[acyl-carrier protein] + NADP(+)  (intracellular)
   Genes: PYCH_RS00530 or PYCH_RS06885

3. (3R)-3-Hydroxytetradecanoyl-[acyl-carrier-protein]:NADP+ oxidoreductase, EC 1.1.1.100, 2.3.1.85, 2.3.1.86
   H(+) + 3-Oxotetradecanoyl-[acp] + NADPH <=> (3R)-3-Hydroxytetradecanoyl-[acyl-carrier protein] + NADP(+)  (intracellular)
   Genes: PYCH_RS00530 or PYCH_RS06885

4. (3R)-3-Hydroxydodecanoyl-[acyl-carrier-protein]:NADP+ oxidoreductase, EC 1.1.1.100, 2.3.1.85, 2.3.1.86
   H(+) + 3-Oxododecanoyl-[acp] + NADPH <=> (R)-3-Hydroxydodecanoyl-[acp] + NADP(+)  (intracellular)
   Genes: PYCH_RS00530 or PYCH_RS06885

5. (3R)-3-Hydroxydecanoyl-[acyl-carrier-protein]:NADP+ oxidoreductase, EC 1.1.1.100, 2.3.1.85, 2.3.1.86
   H(+) + 3-Oxodecanoyl-[acp] + NADPH <=> (3R)-3-Hydroxydecanoyl-[acyl-carrier protein] + NADP(+)  (intracellular)
   Genes: PYCH_RS00530 or PYCH_RS06885

6. (3R)-3-Hydroxyoctanoyl-[acyl-carrier-protein]:NADP+ oxidoreductase, EC 1.1.1.100, 2.3.1.85, 2.3.1.86
   H(+) + 3-Oxooctanoyl-[acp] + NADPH <=> (3R)-3-Hydroxyoctanoyl-[acyl-carrier protein] + NADP(+)  (intracellular)
   Genes: PYCH_RS00530 or PYCH_RS06885

7. (3R)-3-Hydroxyhexanoyl-[acyl-carrier-protein]:NADP+ oxidoreductase, EC 1.1.1.100, 2.3.1.85, 2.3.1.86
   H(+) + 3-Oxohexanoyl-[acp] + NADPH <=> (R)-3-Hydroxyhexanoyl-[acp] + NADP(+)  (intracellular)
   Genes: PYCH_RS00530 or PYCH_RS06885

8. (3R)-3-Hydroxybutanoyl-[acyl-carrier protein]:NADP+ oxidoreductase, EC 1.1.1.100, 2.3.1.85, 2.3.1.86
   H(+) + acetoacetyl-[acyl-carrier protein] + NADPH <=> NADP(+) + (3R)-3-Hydroxybutanoyl-[acyl-carrier protein]  (intracellular)
   Genes: PYCH_RS00530 or PYCH_RS06885

9. Palmitate:CoA ligase (AMP-forming), EC 6.2.1.12, 6.2.1.3
   diphosphate(3-) + AMP + palmitoyl-CoA <=> palmitate + CoA + ATP  (intracellular)
   Genes: MetaCyc_GHZ0_1035_MONOMER

Subsystem: Fatty acid biosynthesis